ecModel (SysBioChalmers/EnzymeConstrained_humanModels): Beta oxidation of even-chain fatty acids (mitochondrial) (part 3 of 3)
Organism: Homo sapiens
421 reactions and 13 genes.

295. (No5) (HMR_3424No5)
   0.00012346 prot_P28330 [extracellular] + pmet_HMR_3424 [mitochondria] → 11 acetyl-CoA [mitochondria] + 8 FADH2 [mitochondria] + 10 H+ [mitochondria] + 10 NADH [mitochondria]
   Genes: ACADL

296. (No6) (HMR_3424No6)
   1.4468e-05 prot_P11310 [extracellular] + pmet_HMR_3424 [mitochondria] → 11 acetyl-CoA [mitochondria] + 8 FADH2 [mitochondria] + 10 H+ [mitochondria] + 10 NADH [mitochondria]
   Genes: ACADM

297. (No7) (HMR_3424No7)
   4.9017e-08 prot_P30084 [extracellular] + pmet_HMR_3424 [mitochondria] → 11 acetyl-CoA [mitochondria] + 8 FADH2 [mitochondria] + 10 H+ [mitochondria] + 10 NADH [mitochondria]
   Genes: ECHS1

298. (No8) (HMR_3424No8)
   1.8769e-05 prot_P55084 [extracellular] + pmet_HMR_3424 [mitochondria] → 11 acetyl-CoA [mitochondria] + 8 FADH2 [mitochondria] + 10 H+ [mitochondria] + 10 NADH [mitochondria]
   Genes: HADHB

299. (No9) (HMR_3424No9)
   1.5288e-06 prot_Q16836 [extracellular] + pmet_HMR_3424 [mitochondria] → 11 acetyl-CoA [mitochondria] + 8 FADH2 [mitochondria] + 10 H+ [mitochondria] + 10 NADH [mitochondria]
   Genes: HADH

300. (No10) (HMR_3424No10)
   1.8769e-05 prot_P42765 [extracellular] + pmet_HMR_3424 [mitochondria] → 11 acetyl-CoA [mitochondria] + 8 FADH2 [mitochondria] + 10 H+ [mitochondria] + 10 NADH [mitochondria]
   Genes: ACAA2

301. (No11) (HMR_3424No11)
   2.8637e-08 prot_Q9H845 [extracellular] + pmet_HMR_3424 [mitochondria] → 11 acetyl-CoA [mitochondria] + 8 FADH2 [mitochondria] + 10 H+ [mitochondria] + 10 NADH [mitochondria]
   Genes: ACAD9

302. (arm) (arm_HMR_3425)
   10,13,16-docosatrienoyl-CoA + 10 CoA + 7 FAD + 10 H2O + 10 NAD+ → pmet_HMR_3425  (mitochondria)
   Genes: ACAA1 or HSD17B10 or ACADVL or HADHA or ACADL or ACADM or ECHS1 or HADHB or HADH or ACAA2 or ACAD9

303. (No1) (HMR_3425No1)
   1.8769e-05 prot_P09110 [extracellular] + pmet_HMR_3425 [mitochondria] → 11 acetyl-CoA [mitochondria] + 7 FADH2 [mitochondria] + 10 H+ [mitochondria] + 10 NADH [mitochondria]
   Genes: ACAA1

304. (No2) (HMR_3425No2)
   1.5288e-06 prot_Q99714 [extracellular] + pmet_HMR_3425 [mitochondria] → 11 acetyl-CoA [mitochondria] + 7 FADH2 [mitochondria] + 10 H+ [mitochondria] + 10 NADH [mitochondria]
   Genes: HSD17B10

305. (No3) (HMR_3425No3)
   6.825e-06 prot_P49748 [extracellular] + pmet_HMR_3425 [mitochondria] → 11 acetyl-CoA [mitochondria] + 7 FADH2 [mitochondria] + 10 H+ [mitochondria] + 10 NADH [mitochondria]
   Genes: ACADVL

306. (No4) (HMR_3425No4)
   2.3837e-06 prot_P40939 [extracellular] + pmet_HMR_3425 [mitochondria] → 11 acetyl-CoA [mitochondria] + 7 FADH2 [mitochondria] + 10 H+ [mitochondria] + 10 NADH [mitochondria]
   Genes: HADHA

307. (No5) (HMR_3425No5)
   0.00012346 prot_P28330 [extracellular] + pmet_HMR_3425 [mitochondria] → 11 acetyl-CoA [mitochondria] + 7 FADH2 [mitochondria] + 10 H+ [mitochondria] + 10 NADH [mitochondria]
   Genes: ACADL

308. (No6) (HMR_3425No6)
   1.4468e-05 prot_P11310 [extracellular] + pmet_HMR_3425 [mitochondria] → 11 acetyl-CoA [mitochondria] + 7 FADH2 [mitochondria] + 10 H+ [mitochondria] + 10 NADH [mitochondria]
   Genes: ACADM

309. (No7) (HMR_3425No7)
   4.9017e-08 prot_P30084 [extracellular] + pmet_HMR_3425 [mitochondria] → 11 acetyl-CoA [mitochondria] + 7 FADH2 [mitochondria] + 10 H+ [mitochondria] + 10 NADH [mitochondria]
   Genes: ECHS1

310. (No8) (HMR_3425No8)
   1.8769e-05 prot_P55084 [extracellular] + pmet_HMR_3425 [mitochondria] → 11 acetyl-CoA [mitochondria] + 7 FADH2 [mitochondria] + 10 H+ [mitochondria] + 10 NADH [mitochondria]
   Genes: HADHB

311. (No9) (HMR_3425No9)
   1.5288e-06 prot_Q16836 [extracellular] + pmet_HMR_3425 [mitochondria] → 11 acetyl-CoA [mitochondria] + 7 FADH2 [mitochondria] + 10 H+ [mitochondria] + 10 NADH [mitochondria]
   Genes: HADH

312. (No10) (HMR_3425No10)
   1.8769e-05 prot_P42765 [extracellular] + pmet_HMR_3425 [mitochondria] → 11 acetyl-CoA [mitochondria] + 7 FADH2 [mitochondria] + 10 H+ [mitochondria] + 10 NADH [mitochondria]
   Genes: ACAA2

313. (No11) (HMR_3425No11)
   2.8637e-08 prot_Q9H845 [extracellular] + pmet_HMR_3425 [mitochondria] → 11 acetyl-CoA [mitochondria] + 7 FADH2 [mitochondria] + 10 H+ [mitochondria] + 10 NADH [mitochondria]
   Genes: ACAD9

314. (arm) (arm_HMR_3426)
   8 CoA + 5 FAD + 8 H2O + linolenoyl-CoA + 8 NAD+ → pmet_HMR_3426  (mitochondria)
   Genes: ACAA1 or HSD17B10 or ACADVL or HADHA or ACADL or ACADM or ECHS1 or HADHB or HADH or ACAA2 or ACAD9

315. (No1) (HMR_3426No1)
   1.8769e-05 prot_P09110 [extracellular] + pmet_HMR_3426 [mitochondria] → 9 acetyl-CoA [mitochondria] + 5 FADH2 [mitochondria] + 8 H+ [mitochondria] + 8 NADH [mitochondria]
   Genes: ACAA1

316. (No2) (HMR_3426No2)
   1.223e-06 prot_Q99714 [extracellular] + pmet_HMR_3426 [mitochondria] → 9 acetyl-CoA [mitochondria] + 5 FADH2 [mitochondria] + 8 H+ [mitochondria] + 8 NADH [mitochondria]
   Genes: HSD17B10

317. (No3) (HMR_3426No3)
   6.825e-06 prot_P49748 [extracellular] + pmet_HMR_3426 [mitochondria] → 9 acetyl-CoA [mitochondria] + 5 FADH2 [mitochondria] + 8 H+ [mitochondria] + 8 NADH [mitochondria]
   Genes: ACADVL

318. (No4) (HMR_3426No4)
   2.3837e-06 prot_P40939 [extracellular] + pmet_HMR_3426 [mitochondria] → 9 acetyl-CoA [mitochondria] + 5 FADH2 [mitochondria] + 8 H+ [mitochondria] + 8 NADH [mitochondria]
   Genes: HADHA

319. (No5) (HMR_3426No5)
   0.00012346 prot_P28330 [extracellular] + pmet_HMR_3426 [mitochondria] → 9 acetyl-CoA [mitochondria] + 5 FADH2 [mitochondria] + 8 H+ [mitochondria] + 8 NADH [mitochondria]
   Genes: ACADL

320. (No6) (HMR_3426No6)
   1.4468e-05 prot_P11310 [extracellular] + pmet_HMR_3426 [mitochondria] → 9 acetyl-CoA [mitochondria] + 5 FADH2 [mitochondria] + 8 H+ [mitochondria] + 8 NADH [mitochondria]
   Genes: ACADM

321. (No7) (HMR_3426No7)
   4.9017e-08 prot_P30084 [extracellular] + pmet_HMR_3426 [mitochondria] → 9 acetyl-CoA [mitochondria] + 5 FADH2 [mitochondria] + 8 H+ [mitochondria] + 8 NADH [mitochondria]
   Genes: ECHS1

322. (No8) (HMR_3426No8)
   1.8769e-05 prot_P55084 [extracellular] + pmet_HMR_3426 [mitochondria] → 9 acetyl-CoA [mitochondria] + 5 FADH2 [mitochondria] + 8 H+ [mitochondria] + 8 NADH [mitochondria]
   Genes: HADHB

323. (No9) (HMR_3426No9)
   1.223e-06 prot_Q16836 [extracellular] + pmet_HMR_3426 [mitochondria] → 9 acetyl-CoA [mitochondria] + 5 FADH2 [mitochondria] + 8 H+ [mitochondria] + 8 NADH [mitochondria]
   Genes: HADH

324. (No10) (HMR_3426No10)
   1.8769e-05 prot_P42765 [extracellular] + pmet_HMR_3426 [mitochondria] → 9 acetyl-CoA [mitochondria] + 5 FADH2 [mitochondria] + 8 H+ [mitochondria] + 8 NADH [mitochondria]
   Genes: ACAA2

325. (No11) (HMR_3426No11)
   2.8637e-08 prot_Q9H845 [extracellular] + pmet_HMR_3426 [mitochondria] → 9 acetyl-CoA [mitochondria] + 5 FADH2 [mitochondria] + 8 H+ [mitochondria] + 8 NADH [mitochondria]
   Genes: ACAD9

326. (arm) (arm_HMR_9719)
   (6Z,9Z,12Z,15Z)-octadecatetraenoyl-CoA + 8 CoA + 4 FAD + 8 H2O + 8 NAD+ → pmet_HMR_9719  (mitochondria)
   Genes: ACAA1 or HSD17B10 or ACADVL or HADHA or ACADL or ACADM or ECHS1 or HADHB or HADH or ACAA2 or ACAD9

327. (No1) (HMR_9719No1)
   1.8769e-05 prot_P09110 [extracellular] + pmet_HMR_9719 [mitochondria] → 9 acetyl-CoA [mitochondria] + 4 FADH2 [mitochondria] + 8 H+ [mitochondria] + 8 NADH [mitochondria]
   Genes: ACAA1

328. (No2) (HMR_9719No2)
   1.223e-06 prot_Q99714 [extracellular] + pmet_HMR_9719 [mitochondria] → 9 acetyl-CoA [mitochondria] + 4 FADH2 [mitochondria] + 8 H+ [mitochondria] + 8 NADH [mitochondria]
   Genes: HSD17B10

329. (No3) (HMR_9719No3)
   6.825e-06 prot_P49748 [extracellular] + pmet_HMR_9719 [mitochondria] → 9 acetyl-CoA [mitochondria] + 4 FADH2 [mitochondria] + 8 H+ [mitochondria] + 8 NADH [mitochondria]
   Genes: ACADVL

330. (No4) (HMR_9719No4)
   2.3837e-06 prot_P40939 [extracellular] + pmet_HMR_9719 [mitochondria] → 9 acetyl-CoA [mitochondria] + 4 FADH2 [mitochondria] + 8 H+ [mitochondria] + 8 NADH [mitochondria]
   Genes: HADHA

331. (No5) (HMR_9719No5)
   0.00012346 prot_P28330 [extracellular] + pmet_HMR_9719 [mitochondria] → 9 acetyl-CoA [mitochondria] + 4 FADH2 [mitochondria] + 8 H+ [mitochondria] + 8 NADH [mitochondria]
   Genes: ACADL

332. (No6) (HMR_9719No6)
   1.4468e-05 prot_P11310 [extracellular] + pmet_HMR_9719 [mitochondria] → 9 acetyl-CoA [mitochondria] + 4 FADH2 [mitochondria] + 8 H+ [mitochondria] + 8 NADH [mitochondria]
   Genes: ACADM

333. (No7) (HMR_9719No7)
   4.9017e-08 prot_P30084 [extracellular] + pmet_HMR_9719 [mitochondria] → 9 acetyl-CoA [mitochondria] + 4 FADH2 [mitochondria] + 8 H+ [mitochondria] + 8 NADH [mitochondria]
   Genes: ECHS1

334. (No8) (HMR_9719No8)
   1.8769e-05 prot_P55084 [extracellular] + pmet_HMR_9719 [mitochondria] → 9 acetyl-CoA [mitochondria] + 4 FADH2 [mitochondria] + 8 H+ [mitochondria] + 8 NADH [mitochondria]
   Genes: HADHB

335. (No9) (HMR_9719No9)
   1.223e-06 prot_Q16836 [extracellular] + pmet_HMR_9719 [mitochondria] → 9 acetyl-CoA [mitochondria] + 4 FADH2 [mitochondria] + 8 H+ [mitochondria] + 8 NADH [mitochondria]
   Genes: HADH

336. (No10) (HMR_9719No10)
   1.8769e-05 prot_P42765 [extracellular] + pmet_HMR_9719 [mitochondria] → 9 acetyl-CoA [mitochondria] + 4 FADH2 [mitochondria] + 8 H+ [mitochondria] + 8 NADH [mitochondria]
   Genes: ACAA2

337. (No11) (HMR_9719No11)
   2.8637e-08 prot_Q9H845 [extracellular] + pmet_HMR_9719 [mitochondria] → 9 acetyl-CoA [mitochondria] + 4 FADH2 [mitochondria] + 8 H+ [mitochondria] + 8 NADH [mitochondria]
   Genes: ACAD9

338. (arm) (arm_HMR_3427)
   (8Z,11Z,14Z,17Z)-eicosatetraenoyl-CoA + 9 CoA + 5 FAD + 9 H2O + 9 NAD+ → pmet_HMR_3427  (mitochondria)
   Genes: ACAA1 or HSD17B10 or ACADVL or HADHA or ACADL or ACADM or ECHS1 or HADHB or HADH or ACAA2 or ACAD9

339. (No1) (HMR_3427No1)
   1.8769e-05 prot_P09110 [extracellular] + pmet_HMR_3427 [mitochondria] → 10 acetyl-CoA [mitochondria] + 5 FADH2 [mitochondria] + 9 H+ [mitochondria] + 9 NADH [mitochondria]
   Genes: ACAA1

340. (No2) (HMR_3427No2)
   1.3759e-06 prot_Q99714 [extracellular] + pmet_HMR_3427 [mitochondria] → 10 acetyl-CoA [mitochondria] + 5 FADH2 [mitochondria] + 9 H+ [mitochondria] + 9 NADH [mitochondria]
   Genes: HSD17B10

341. (No3) (HMR_3427No3)
   6.825e-06 prot_P49748 [extracellular] + pmet_HMR_3427 [mitochondria] → 10 acetyl-CoA [mitochondria] + 5 FADH2 [mitochondria] + 9 H+ [mitochondria] + 9 NADH [mitochondria]
   Genes: ACADVL

342. (No4) (HMR_3427No4)
   2.3837e-06 prot_P40939 [extracellular] + pmet_HMR_3427 [mitochondria] → 10 acetyl-CoA [mitochondria] + 5 FADH2 [mitochondria] + 9 H+ [mitochondria] + 9 NADH [mitochondria]
   Genes: HADHA

343. (No5) (HMR_3427No5)
   0.00012346 prot_P28330 [extracellular] + pmet_HMR_3427 [mitochondria] → 10 acetyl-CoA [mitochondria] + 5 FADH2 [mitochondria] + 9 H+ [mitochondria] + 9 NADH [mitochondria]
   Genes: ACADL

344. (No6) (HMR_3427No6)
   1.4468e-05 prot_P11310 [extracellular] + pmet_HMR_3427 [mitochondria] → 10 acetyl-CoA [mitochondria] + 5 FADH2 [mitochondria] + 9 H+ [mitochondria] + 9 NADH [mitochondria]
   Genes: ACADM

345. (No7) (HMR_3427No7)
   4.9017e-08 prot_P30084 [extracellular] + pmet_HMR_3427 [mitochondria] → 10 acetyl-CoA [mitochondria] + 5 FADH2 [mitochondria] + 9 H+ [mitochondria] + 9 NADH [mitochondria]
   Genes: ECHS1

346. (No8) (HMR_3427No8)
   1.8769e-05 prot_P55084 [extracellular] + pmet_HMR_3427 [mitochondria] → 10 acetyl-CoA [mitochondria] + 5 FADH2 [mitochondria] + 9 H+ [mitochondria] + 9 NADH [mitochondria]
   Genes: HADHB

347. (No9) (HMR_3427No9)
   1.3759e-06 prot_Q16836 [extracellular] + pmet_HMR_3427 [mitochondria] → 10 acetyl-CoA [mitochondria] + 5 FADH2 [mitochondria] + 9 H+ [mitochondria] + 9 NADH [mitochondria]
   Genes: HADH

348. (No10) (HMR_3427No10)
   1.8769e-05 prot_P42765 [extracellular] + pmet_HMR_3427 [mitochondria] → 10 acetyl-CoA [mitochondria] + 5 FADH2 [mitochondria] + 9 H+ [mitochondria] + 9 NADH [mitochondria]
   Genes: ACAA2

349. (No11) (HMR_3427No11)
   2.8637e-08 prot_Q9H845 [extracellular] + pmet_HMR_3427 [mitochondria] → 10 acetyl-CoA [mitochondria] + 5 FADH2 [mitochondria] + 9 H+ [mitochondria] + 9 NADH [mitochondria]
   Genes: ACAD9

350. (arm) (arm_HMR_3428)
   (5Z,8Z,11Z,14Z,17Z)-eicosapentaenoyl-CoA + 9 CoA + 4 FAD + 9 H2O + 9 NAD+ → pmet_HMR_3428  (mitochondria)
   Genes: ACAA1 or HSD17B10 or ACADVL or HADHA or ACADL or ACADM or ECHS1 or HADHB or HADH or ACAA2 or ACAD9

351. (No1) (HMR_3428No1)
   1.8769e-05 prot_P09110 [extracellular] + pmet_HMR_3428 [mitochondria] → 10 acetyl-CoA [mitochondria] + 4 FADH2 [mitochondria] + 9 H+ [mitochondria] + 9 NADH [mitochondria]
   Genes: ACAA1

352. (No2) (HMR_3428No2)
   1.3759e-06 prot_Q99714 [extracellular] + pmet_HMR_3428 [mitochondria] → 10 acetyl-CoA [mitochondria] + 4 FADH2 [mitochondria] + 9 H+ [mitochondria] + 9 NADH [mitochondria]
   Genes: HSD17B10

353. (No3) (HMR_3428No3)
   6.825e-06 prot_P49748 [extracellular] + pmet_HMR_3428 [mitochondria] → 10 acetyl-CoA [mitochondria] + 4 FADH2 [mitochondria] + 9 H+ [mitochondria] + 9 NADH [mitochondria]
   Genes: ACADVL

354. (No4) (HMR_3428No4)
   2.3837e-06 prot_P40939 [extracellular] + pmet_HMR_3428 [mitochondria] → 10 acetyl-CoA [mitochondria] + 4 FADH2 [mitochondria] + 9 H+ [mitochondria] + 9 NADH [mitochondria]
   Genes: HADHA

355. (No5) (HMR_3428No5)
   0.00012346 prot_P28330 [extracellular] + pmet_HMR_3428 [mitochondria] → 10 acetyl-CoA [mitochondria] + 4 FADH2 [mitochondria] + 9 H+ [mitochondria] + 9 NADH [mitochondria]
   Genes: ACADL

356. (No6) (HMR_3428No6)
   1.4468e-05 prot_P11310 [extracellular] + pmet_HMR_3428 [mitochondria] → 10 acetyl-CoA [mitochondria] + 4 FADH2 [mitochondria] + 9 H+ [mitochondria] + 9 NADH [mitochondria]
   Genes: ACADM

357. (No7) (HMR_3428No7)
   4.9017e-08 prot_P30084 [extracellular] + pmet_HMR_3428 [mitochondria] → 10 acetyl-CoA [mitochondria] + 4 FADH2 [mitochondria] + 9 H+ [mitochondria] + 9 NADH [mitochondria]
   Genes: ECHS1

358. (No8) (HMR_3428No8)
   1.8769e-05 prot_P55084 [extracellular] + pmet_HMR_3428 [mitochondria] → 10 acetyl-CoA [mitochondria] + 4 FADH2 [mitochondria] + 9 H+ [mitochondria] + 9 NADH [mitochondria]
   Genes: HADHB

359. (No9) (HMR_3428No9)
   1.3759e-06 prot_Q16836 [extracellular] + pmet_HMR_3428 [mitochondria] → 10 acetyl-CoA [mitochondria] + 4 FADH2 [mitochondria] + 9 H+ [mitochondria] + 9 NADH [mitochondria]
   Genes: HADH

360. (No10) (HMR_3428No10)
   1.8769e-05 prot_P42765 [extracellular] + pmet_HMR_3428 [mitochondria] → 10 acetyl-CoA [mitochondria] + 4 FADH2 [mitochondria] + 9 H+ [mitochondria] + 9 NADH [mitochondria]
   Genes: ACAA2

361. (No11) (HMR_3428No11)
   2.8637e-08 prot_Q9H845 [extracellular] + pmet_HMR_3428 [mitochondria] → 10 acetyl-CoA [mitochondria] + 4 FADH2 [mitochondria] + 9 H+ [mitochondria] + 9 NADH [mitochondria]
   Genes: ACAD9

362. (arm) (arm_HMR_3429)
   (7Z,10Z,13Z,16Z,19Z)-docosapentaenoyl-CoA + 10 CoA + 5 FAD + 10 H2O + 10 NAD+ → pmet_HMR_3429  (mitochondria)
   Genes: ACAA1 or HSD17B10 or ACADVL or HADHA or ACADL or ACADM or ECHS1 or HADHB or HADH or ACAA2 or ACAD9

363. (No1) (HMR_3429No1)
   1.8769e-05 prot_P09110 [extracellular] + pmet_HMR_3429 [mitochondria] → 11 acetyl-CoA [mitochondria] + 5 FADH2 [mitochondria] + 10 H+ [mitochondria] + 10 NADH [mitochondria]
   Genes: ACAA1

364. (No2) (HMR_3429No2)
   1.5288e-06 prot_Q99714 [extracellular] + pmet_HMR_3429 [mitochondria] → 11 acetyl-CoA [mitochondria] + 5 FADH2 [mitochondria] + 10 H+ [mitochondria] + 10 NADH [mitochondria]
   Genes: HSD17B10

365. (No3) (HMR_3429No3)
   6.825e-06 prot_P49748 [extracellular] + pmet_HMR_3429 [mitochondria] → 11 acetyl-CoA [mitochondria] + 5 FADH2 [mitochondria] + 10 H+ [mitochondria] + 10 NADH [mitochondria]
   Genes: ACADVL

366. (No4) (HMR_3429No4)
   2.3837e-06 prot_P40939 [extracellular] + pmet_HMR_3429 [mitochondria] → 11 acetyl-CoA [mitochondria] + 5 FADH2 [mitochondria] + 10 H+ [mitochondria] + 10 NADH [mitochondria]
   Genes: HADHA

367. (No5) (HMR_3429No5)
   0.00012346 prot_P28330 [extracellular] + pmet_HMR_3429 [mitochondria] → 11 acetyl-CoA [mitochondria] + 5 FADH2 [mitochondria] + 10 H+ [mitochondria] + 10 NADH [mitochondria]
   Genes: ACADL

368. (No6) (HMR_3429No6)
   1.4468e-05 prot_P11310 [extracellular] + pmet_HMR_3429 [mitochondria] → 11 acetyl-CoA [mitochondria] + 5 FADH2 [mitochondria] + 10 H+ [mitochondria] + 10 NADH [mitochondria]
   Genes: ACADM

369. (No7) (HMR_3429No7)
   4.9017e-08 prot_P30084 [extracellular] + pmet_HMR_3429 [mitochondria] → 11 acetyl-CoA [mitochondria] + 5 FADH2 [mitochondria] + 10 H+ [mitochondria] + 10 NADH [mitochondria]
   Genes: ECHS1

370. (No8) (HMR_3429No8)
   1.8769e-05 prot_P55084 [extracellular] + pmet_HMR_3429 [mitochondria] → 11 acetyl-CoA [mitochondria] + 5 FADH2 [mitochondria] + 10 H+ [mitochondria] + 10 NADH [mitochondria]
   Genes: HADHB

371. (No9) (HMR_3429No9)
   1.5288e-06 prot_Q16836 [extracellular] + pmet_HMR_3429 [mitochondria] → 11 acetyl-CoA [mitochondria] + 5 FADH2 [mitochondria] + 10 H+ [mitochondria] + 10 NADH [mitochondria]
   Genes: HADH

372. (No10) (HMR_3429No10)
   1.8769e-05 prot_P42765 [extracellular] + pmet_HMR_3429 [mitochondria] → 11 acetyl-CoA [mitochondria] + 5 FADH2 [mitochondria] + 10 H+ [mitochondria] + 10 NADH [mitochondria]
   Genes: ACAA2

373. (No11) (HMR_3429No11)
   2.8637e-08 prot_Q9H845 [extracellular] + pmet_HMR_3429 [mitochondria] → 11 acetyl-CoA [mitochondria] + 5 FADH2 [mitochondria] + 10 H+ [mitochondria] + 10 NADH [mitochondria]
   Genes: ACAD9

374. (arm) (arm_HMR_3430)
   (4Z,7Z,10Z,13Z,16Z,19Z)-docosahexaenoyl-CoA + 10 CoA + 4 FAD + 10 H2O + 10 NAD+ → pmet_HMR_3430  (mitochondria)
   Genes: ACAA1 or HSD17B10 or ACADVL or HADHA or ACADL or ACADM or ECHS1 or HADHB or HADH or ACAA2 or ACAD9

375. (No1) (HMR_3430No1)
   1.8769e-05 prot_P09110 [extracellular] + pmet_HMR_3430 [mitochondria] → 11 acetyl-CoA [mitochondria] + 4 FADH2 [mitochondria] + 10 H+ [mitochondria] + 10 NADH [mitochondria]
   Genes: ACAA1

376. (No2) (HMR_3430No2)
   1.5288e-06 prot_Q99714 [extracellular] + pmet_HMR_3430 [mitochondria] → 11 acetyl-CoA [mitochondria] + 4 FADH2 [mitochondria] + 10 H+ [mitochondria] + 10 NADH [mitochondria]
   Genes: HSD17B10

377. (No3) (HMR_3430No3)
   6.825e-06 prot_P49748 [extracellular] + pmet_HMR_3430 [mitochondria] → 11 acetyl-CoA [mitochondria] + 4 FADH2 [mitochondria] + 10 H+ [mitochondria] + 10 NADH [mitochondria]
   Genes: ACADVL

378. (No4) (HMR_3430No4)
   2.3837e-06 prot_P40939 [extracellular] + pmet_HMR_3430 [mitochondria] → 11 acetyl-CoA [mitochondria] + 4 FADH2 [mitochondria] + 10 H+ [mitochondria] + 10 NADH [mitochondria]
   Genes: HADHA

379. (No5) (HMR_3430No5)
   0.00012346 prot_P28330 [extracellular] + pmet_HMR_3430 [mitochondria] → 11 acetyl-CoA [mitochondria] + 4 FADH2 [mitochondria] + 10 H+ [mitochondria] + 10 NADH [mitochondria]
   Genes: ACADL

380. (No6) (HMR_3430No6)
   1.4468e-05 prot_P11310 [extracellular] + pmet_HMR_3430 [mitochondria] → 11 acetyl-CoA [mitochondria] + 4 FADH2 [mitochondria] + 10 H+ [mitochondria] + 10 NADH [mitochondria]
   Genes: ACADM

381. (No7) (HMR_3430No7)
   4.9017e-08 prot_P30084 [extracellular] + pmet_HMR_3430 [mitochondria] → 11 acetyl-CoA [mitochondria] + 4 FADH2 [mitochondria] + 10 H+ [mitochondria] + 10 NADH [mitochondria]
   Genes: ECHS1

382. (No8) (HMR_3430No8)
   1.8769e-05 prot_P55084 [extracellular] + pmet_HMR_3430 [mitochondria] → 11 acetyl-CoA [mitochondria] + 4 FADH2 [mitochondria] + 10 H+ [mitochondria] + 10 NADH [mitochondria]
   Genes: HADHB

383. (No9) (HMR_3430No9)
   1.5288e-06 prot_Q16836 [extracellular] + pmet_HMR_3430 [mitochondria] → 11 acetyl-CoA [mitochondria] + 4 FADH2 [mitochondria] + 10 H+ [mitochondria] + 10 NADH [mitochondria]
   Genes: HADH

384. (No10) (HMR_3430No10)
   1.8769e-05 prot_P42765 [extracellular] + pmet_HMR_3430 [mitochondria] → 11 acetyl-CoA [mitochondria] + 4 FADH2 [mitochondria] + 10 H+ [mitochondria] + 10 NADH [mitochondria]
   Genes: ACAA2

385. (No11) (HMR_3430No11)
   2.8637e-08 prot_Q9H845 [extracellular] + pmet_HMR_3430 [mitochondria] → 11 acetyl-CoA [mitochondria] + 4 FADH2 [mitochondria] + 10 H+ [mitochondria] + 10 NADH [mitochondria]
   Genes: ACAD9

386. (arm) (arm_HMR_3431)
   (11Z,14Z,17Z)-eicosatrienoyl-CoA + 9 CoA + 6 FAD + 9 H2O + 9 NAD+ → pmet_HMR_3431  (mitochondria)
   Genes: ACAA1 or HSD17B10 or ACADVL or HADHA or ACADL or ACADM or ECHS1 or HADHB or HADH or ACAA2 or ACAD9

387. (No1) (HMR_3431No1)
   1.8769e-05 prot_P09110 [extracellular] + pmet_HMR_3431 [mitochondria] → 10 acetyl-CoA [mitochondria] + 6 FADH2 [mitochondria] + 9 H+ [mitochondria] + 9 NADH [mitochondria]
   Genes: ACAA1

388. (No2) (HMR_3431No2)
   1.3759e-06 prot_Q99714 [extracellular] + pmet_HMR_3431 [mitochondria] → 10 acetyl-CoA [mitochondria] + 6 FADH2 [mitochondria] + 9 H+ [mitochondria] + 9 NADH [mitochondria]
   Genes: HSD17B10

389. (No3) (HMR_3431No3)
   6.825e-06 prot_P49748 [extracellular] + pmet_HMR_3431 [mitochondria] → 10 acetyl-CoA [mitochondria] + 6 FADH2 [mitochondria] + 9 H+ [mitochondria] + 9 NADH [mitochondria]
   Genes: ACADVL

390. (No4) (HMR_3431No4)
   2.3837e-06 prot_P40939 [extracellular] + pmet_HMR_3431 [mitochondria] → 10 acetyl-CoA [mitochondria] + 6 FADH2 [mitochondria] + 9 H+ [mitochondria] + 9 NADH [mitochondria]
   Genes: HADHA

391. (No5) (HMR_3431No5)
   0.00012346 prot_P28330 [extracellular] + pmet_HMR_3431 [mitochondria] → 10 acetyl-CoA [mitochondria] + 6 FADH2 [mitochondria] + 9 H+ [mitochondria] + 9 NADH [mitochondria]
   Genes: ACADL

392. (No6) (HMR_3431No6)
   1.4468e-05 prot_P11310 [extracellular] + pmet_HMR_3431 [mitochondria] → 10 acetyl-CoA [mitochondria] + 6 FADH2 [mitochondria] + 9 H+ [mitochondria] + 9 NADH [mitochondria]
   Genes: ACADM

393. (No7) (HMR_3431No7)
   4.9017e-08 prot_P30084 [extracellular] + pmet_HMR_3431 [mitochondria] → 10 acetyl-CoA [mitochondria] + 6 FADH2 [mitochondria] + 9 H+ [mitochondria] + 9 NADH [mitochondria]
   Genes: ECHS1

394. (No8) (HMR_3431No8)
   1.8769e-05 prot_P55084 [extracellular] + pmet_HMR_3431 [mitochondria] → 10 acetyl-CoA [mitochondria] + 6 FADH2 [mitochondria] + 9 H+ [mitochondria] + 9 NADH [mitochondria]
   Genes: HADHB

395. (No9) (HMR_3431No9)
   1.3759e-06 prot_Q16836 [extracellular] + pmet_HMR_3431 [mitochondria] → 10 acetyl-CoA [mitochondria] + 6 FADH2 [mitochondria] + 9 H+ [mitochondria] + 9 NADH [mitochondria]
   Genes: HADH

396. (No10) (HMR_3431No10)
   1.8769e-05 prot_P42765 [extracellular] + pmet_HMR_3431 [mitochondria] → 10 acetyl-CoA [mitochondria] + 6 FADH2 [mitochondria] + 9 H+ [mitochondria] + 9 NADH [mitochondria]
   Genes: ACAA2

397. (No11) (HMR_3431No11)
   2.8637e-08 prot_Q9H845 [extracellular] + pmet_HMR_3431 [mitochondria] → 10 acetyl-CoA [mitochondria] + 6 FADH2 [mitochondria] + 9 H+ [mitochondria] + 9 NADH [mitochondria]
   Genes: ACAD9

398. (arm) (arm_HMR_3432)
   13,16,19-docosatrienoyl-CoA + 10 CoA + 7 FAD + 10 H2O + 10 NAD+ → pmet_HMR_3432  (mitochondria)
   Genes: ACAA1 or HSD17B10 or ACADVL or HADHA or ACADL or ACADM or ECHS1 or HADHB or HADH or ACAA2 or ACAD9

399. (No1) (HMR_3432No1)
   1.8769e-05 prot_P09110 [extracellular] + pmet_HMR_3432 [mitochondria] → 11 acetyl-CoA [mitochondria] + 7 FADH2 [mitochondria] + 10 H+ [mitochondria] + 10 NADH [mitochondria]
   Genes: ACAA1

400. (No2) (HMR_3432No2)
   1.5288e-06 prot_Q99714 [extracellular] + pmet_HMR_3432 [mitochondria] → 11 acetyl-CoA [mitochondria] + 7 FADH2 [mitochondria] + 10 H+ [mitochondria] + 10 NADH [mitochondria]
   Genes: HSD17B10

401. (No3) (HMR_3432No3)
   6.825e-06 prot_P49748 [extracellular] + pmet_HMR_3432 [mitochondria] → 11 acetyl-CoA [mitochondria] + 7 FADH2 [mitochondria] + 10 H+ [mitochondria] + 10 NADH [mitochondria]
   Genes: ACADVL

402. (No4) (HMR_3432No4)
   2.3837e-06 prot_P40939 [extracellular] + pmet_HMR_3432 [mitochondria] → 11 acetyl-CoA [mitochondria] + 7 FADH2 [mitochondria] + 10 H+ [mitochondria] + 10 NADH [mitochondria]
   Genes: HADHA

403. (No5) (HMR_3432No5)
   0.00012346 prot_P28330 [extracellular] + pmet_HMR_3432 [mitochondria] → 11 acetyl-CoA [mitochondria] + 7 FADH2 [mitochondria] + 10 H+ [mitochondria] + 10 NADH [mitochondria]
   Genes: ACADL

404. (No6) (HMR_3432No6)
   1.4468e-05 prot_P11310 [extracellular] + pmet_HMR_3432 [mitochondria] → 11 acetyl-CoA [mitochondria] + 7 FADH2 [mitochondria] + 10 H+ [mitochondria] + 10 NADH [mitochondria]
   Genes: ACADM

405. (No7) (HMR_3432No7)
   4.9017e-08 prot_P30084 [extracellular] + pmet_HMR_3432 [mitochondria] → 11 acetyl-CoA [mitochondria] + 7 FADH2 [mitochondria] + 10 H+ [mitochondria] + 10 NADH [mitochondria]
   Genes: ECHS1

406. (No8) (HMR_3432No8)
   1.8769e-05 prot_P55084 [extracellular] + pmet_HMR_3432 [mitochondria] → 11 acetyl-CoA [mitochondria] + 7 FADH2 [mitochondria] + 10 H+ [mitochondria] + 10 NADH [mitochondria]
   Genes: HADHB

407. (No9) (HMR_3432No9)
   1.5288e-06 prot_Q16836 [extracellular] + pmet_HMR_3432 [mitochondria] → 11 acetyl-CoA [mitochondria] + 7 FADH2 [mitochondria] + 10 H+ [mitochondria] + 10 NADH [mitochondria]
   Genes: HADH

408. (No10) (HMR_3432No10)
   1.8769e-05 prot_P42765 [extracellular] + pmet_HMR_3432 [mitochondria] → 11 acetyl-CoA [mitochondria] + 7 FADH2 [mitochondria] + 10 H+ [mitochondria] + 10 NADH [mitochondria]
   Genes: ACAA2

409. (No11) (HMR_3432No11)
   2.8637e-08 prot_Q9H845 [extracellular] + pmet_HMR_3432 [mitochondria] → 11 acetyl-CoA [mitochondria] + 7 FADH2 [mitochondria] + 10 H+ [mitochondria] + 10 NADH [mitochondria]
   Genes: ACAD9

410. (arm) (arm_HMR_3433)
   10,13,16,19-docosatetraenoyl-CoA + 10 CoA + 6 FAD + 10 H2O + 10 NAD+ → pmet_HMR_3433  (mitochondria)
   Genes: ACAA1 or HSD17B10 or ACADVL or HADHA or ACADL or ACADM or ECHS1 or HADHB or HADH or ACAA2 or ACAD9

411. (No1) (HMR_3433No1)
   1.8769e-05 prot_P09110 [extracellular] + pmet_HMR_3433 [mitochondria] → 11 acetyl-CoA [mitochondria] + 6 FADH2 [mitochondria] + 10 H+ [mitochondria] + 10 NADH [mitochondria]
   Genes: ACAA1

412. (No2) (HMR_3433No2)
   1.5288e-06 prot_Q99714 [extracellular] + pmet_HMR_3433 [mitochondria] → 11 acetyl-CoA [mitochondria] + 6 FADH2 [mitochondria] + 10 H+ [mitochondria] + 10 NADH [mitochondria]
   Genes: HSD17B10

413. (No3) (HMR_3433No3)
   6.825e-06 prot_P49748 [extracellular] + pmet_HMR_3433 [mitochondria] → 11 acetyl-CoA [mitochondria] + 6 FADH2 [mitochondria] + 10 H+ [mitochondria] + 10 NADH [mitochondria]
   Genes: ACADVL

414. (No4) (HMR_3433No4)
   2.3837e-06 prot_P40939 [extracellular] + pmet_HMR_3433 [mitochondria] → 11 acetyl-CoA [mitochondria] + 6 FADH2 [mitochondria] + 10 H+ [mitochondria] + 10 NADH [mitochondria]
   Genes: HADHA

415. (No5) (HMR_3433No5)
   0.00012346 prot_P28330 [extracellular] + pmet_HMR_3433 [mitochondria] → 11 acetyl-CoA [mitochondria] + 6 FADH2 [mitochondria] + 10 H+ [mitochondria] + 10 NADH [mitochondria]
   Genes: ACADL

416. (No6) (HMR_3433No6)
   1.4468e-05 prot_P11310 [extracellular] + pmet_HMR_3433 [mitochondria] → 11 acetyl-CoA [mitochondria] + 6 FADH2 [mitochondria] + 10 H+ [mitochondria] + 10 NADH [mitochondria]
   Genes: ACADM

417. (No7) (HMR_3433No7)
   4.9017e-08 prot_P30084 [extracellular] + pmet_HMR_3433 [mitochondria] → 11 acetyl-CoA [mitochondria] + 6 FADH2 [mitochondria] + 10 H+ [mitochondria] + 10 NADH [mitochondria]
   Genes: ECHS1

418. (No8) (HMR_3433No8)
   1.8769e-05 prot_P55084 [extracellular] + pmet_HMR_3433 [mitochondria] → 11 acetyl-CoA [mitochondria] + 6 FADH2 [mitochondria] + 10 H+ [mitochondria] + 10 NADH [mitochondria]
   Genes: HADHB

419. (No9) (HMR_3433No9)
   1.5288e-06 prot_Q16836 [extracellular] + pmet_HMR_3433 [mitochondria] → 11 acetyl-CoA [mitochondria] + 6 FADH2 [mitochondria] + 10 H+ [mitochondria] + 10 NADH [mitochondria]
   Genes: HADH

420. (No10) (HMR_3433No10)
   1.8769e-05 prot_P42765 [extracellular] + pmet_HMR_3433 [mitochondria] → 11 acetyl-CoA [mitochondria] + 6 FADH2 [mitochondria] + 10 H+ [mitochondria] + 10 NADH [mitochondria]
   Genes: ACAA2

421. (No11) (HMR_3433No11)
   2.8637e-08 prot_Q9H845 [extracellular] + pmet_HMR_3433 [mitochondria] → 11 acetyl-CoA [mitochondria] + 6 FADH2 [mitochondria] + 10 H+ [mitochondria] + 10 NADH [mitochondria]
   Genes: ACAD9